Cardiolipin Biosynthesis CL(i-12:0/i-18:0/i-18:0/a-13:0) (SMP0053218, PW054126)

Organism: Homo sapiens
Category: Disease

Description:
Cardiolipin (CL) is an important component of the inner mitochondrial membrane where it constitutes about 20% of the total lipid composition. It is essential for the optimal function of numerous enzymes that are involved in mitochondrial energy metabolism. (Wikipedia) Cardiolipin biosynthesis occurs mainly in the mitochondria, but there also exists an alternative synthesis route for CDP-diacylglycerol that takes place in the endoplasmic reticulum. This second route may supplement this pathway. All membrane-localized enzymes are coloured dark green in the image. First, dihydroxyacetone phosphate (or glycerone phosphate) from glycolysis is used by the cytosolic enzyme glycerol-3-phosphate dehydrogenase [NAD(+)] to synthesize sn-glycerol 3-phosphate. Second, the mitochondrial outer membrane enzyme glycerol-3-phosphate acyltransferase esterifies an acyl-group to the sn-1 position of sn-glycerol 3-phosphate to form 1-acyl-sn-glycerol 3-phosphate (lysophosphatidic acid or LPA). Third, the enzyme 1-acyl-sn-glycerol-3-phosphate acyltransferase converts LPA into phosphatidic acid (PA or 1,2-diacyl-sn-glycerol 3-phosphate) by esterifying an acyl-group to the sn-2 position of the glycerol backbone. PA is then transferred to the inner mitochondrial membrane to continue cardiolipin synthesis. Fourth, magnesium-dependent phosphatidate cytidylyltransferase catalyzes the conversion of PA into CDP-diacylglycerol. Fifth, CDP-diacylglycerol--glycerol-3-phosphate 3-phosphatidyltransferase synthesizes phosphatidylglycerophosphate (PGP). Sixth, phosphatidylglycerophosphatase and protein-tyrosine phosphatase dephosphorylates PGP to form phosphatidylglycerol (PG). Last, cardiolipin synthase catalyzes the synthesis of cardiolipin by transferring a phosphatidyl group from a second CDP-diacylglycerol to PG. It requires a divalent metal cation cofactor. Newly synthesized cardiolipins undergo remodeling, a process carried out by the enzyme tafazzin. A mutated tafazzin gene disrupts this post-synthetic remodeling and causes Barth syndrome (BTHS), an X-linked human disease (PMID: 16973164). BTHS patients seem to lack acyl specificity and consequently, many potential cardiolipin species can exist (PMID: 16226238).

Reactions:
1. NADH + Dihydroxyacetone phosphate + Hydrogen Ion => NAD + Glycerol 3-phosphate; enzyme: Glycerol-3-phosphate dehydrogenase [NAD(+)], cytoplasmic (GPD1)
2. Isododecanoyl-CoA + Glycerol 3-phosphate => Coenzyme A + LPA(i-12:0/0:0); enzyme: Glycerol-3-phosphate acyltransferase 1, mitochondrial (GPAM)
3. LPA(i-12:0/0:0) + Isooctadecanoyl-CoA => Coenzyme A + PA(i-12:0/i-18:0); enzyme: 1-acyl-sn-glycerol-3-phosphate acyltransferase epsilon (AGPAT5)
4. Cytidine triphosphate + PA(i-12:0/i-18:0) => CDP-DG(i-12:0/i-18:0) + Pyrophosphate; enzyme: Phosphatidate cytidylyltransferase 2 (CDS2); EC 2.7.7.41
5. CDP-DG(i-12:0/i-18:0) + Glycerol 3-phosphate => Cytidine monophosphate + PGP(i-12:0/i-18:0); enzyme: CDP-diacylglycerol--glycerol-3-phosphate 3-phosphatidyltransferase, mitochondrial (PGS1); EC 2.7.8.5
6. Water + PGP(i-12:0/i-18:0) => PG(i-12:0/i-18:0) + Phosphate; enzyme: Phosphatidylglycerophosphatase and protein-tyrosine phosphatase 1 (PTPMT1)
7. CDP-DG(i-18:0/a-13:0) + PG(i-12:0/i-18:0) => Cytidine monophosphate + CL(i-12:0/i-18:0/i-18:0/a-13:0); enzyme: Cardiolipin synthase (CRLS1)

Linked pathways:
Glycolysis via Dihydroxyacetone phosphate

Proteins:
Phosphatidate cytidylyltransferase 2 (CDS2, O95674); Cardiolipin synthase (CRLS1, Q9UJA2); CDP-diacylglycerol--glycerol-3-phosphate 3-phosphatidyltransferase, mitochondrial (PGS1, Q32NB8); Glycerol-3-phosphate acyltransferase 1, mitochondrial (GPAM, Q9HCL2); Glycerol-3-phosphate dehydrogenase [NAD(+)], cytoplasmic (GPD1, P21695); Phosphatidylglycerophosphatase and protein-tyrosine phosphatase 1 (PTPMT1, Q8WUK0); 1-acyl-sn-glycerol-3-phosphate acyltransferase epsilon (AGPAT5, Q9NUQ2)

Metabolites:
CDP-DG(i-12:0/i-18:0); CDP-DG(i-18:0/a-13:0); CL(i-12:0/i-18:0/i-18:0/a-13:0); Coenzyme A; Cytidine monophosphate; Cytidine triphosphate; Dihydroxyacetone phosphate; Glycerol 3-phosphate; Hydrogen Ion; Isododecanoyl-CoA; Isooctadecanoyl-CoA; LPA(i-12:0/0:0); NAD; NADH; PA(i-12:0/i-18:0); PG(i-12:0/i-18:0); PGP(i-12:0/i-18:0); Phosphate; Pyrophosphate; Water

References:
PMID 16678169, PMID 21173190, PMID 22409430, PMID 18238778, PMID 16460752, PMID 24549054, PMID 7772607, PMID 14702039, PMID 17974005